Citrate cycle (TCA cycle) in Legionella lansingensis
Subsystem of 45067.5 (emmamglass/ProbioticsAndWomensHealth), a genome-scale metabolic model of Legionella lansingensis. It holds 13 reactions and 19 genes.
The model file names no subsystems; reactions are grouped by the subsystem or pathway that their identifiers have in BiGG, VMH, KEGG or MetaCyc, so a group may be only a fragment of its pathway.
The model names genes by KEGG entries, such as lhk:LHK_02418. These are probably homologs, not this organism's own genes.

- ATP + Pyruvate + H2CO3 -> ADP + Phosphate + Oxaloacetate + H+ in the cytosol. Pyruvic Carboxylase (EC 6.4.1.1), encoded by llg:44548918_02476 or llg:44548918_00443.
- NAD + L-Malate <-> NADH + Oxaloacetate + H+ in the cytosol. Malate Dehydrogenase (Nad) (EC 1.1.1.299, 1.1.1.37), encoded by llg:44548918_00426.
- H2O + Acetyl-CoA + Oxaloacetate -> Citrate + CoA + H+ in the cytosol. Citrate Synthase (EC 2.3.3.1, 2.3.3.16, 2.3.3.3), encoded by llg:44548918_01043.
- Citrate <-> H2O + cis-Aconitate in the cytosol. Aconitate Hydratase (EC 4.2.1.3, 4.2.1.4), encoded by llg:44548918_01300.
- cis-Aconitate + H2O <-> Isocitrate in the cytosol. Aconitate Hydratase, Cytoplasmic, Putative / Citrate Hydro-Lyase/Aconitase, Putative (EC 4.2.1.3), encoded by llg:44548918_01300.
- NADP + Isocitrate <-> NADPH + H+ + Oxalosuccinate in the cytosol. Isocitrate:Nadp+ Oxidoreductase (EC 1.1.1.42), encoded by llg:44548918_01704.
- Oxalosuccinate + H+ -> CO2 + 2-Oxoglutarate in the cytosol. IDH (ambiguous) (EC 1.1.1.42, 4.1.1.-), encoded by llg:44548918_01704.
- 2-Oxoglutarate + TPP + H+ -> 3-Carboxy-1-hydroxypropyl-ThPP + CO2 in the cytosol. 2-Oxoglutarate Dehydrogenase E1 Component, Putative / Oxoglutarate Decarboxylase, Putative / Alpha-Ketoglutaric Dehydrogenase, Putative (EC 1.2.4.2), encoded by llg:44548918_02446.
- Enzyme N6-(lipoyl)lysine + 3-Carboxy-1-hydroxypropyl-ThPP <-> S-Succinyldihydrolipoamide-E + TPP in the cytosol. 2-oxoglutarate dehydrogenase E1 component, putative / oxoglutarate decarboxylase, putative / alpha-ketoglutaric dehydrogenase, putative (EC 1.2.4.2), encoded by llg:44548918_02446.
- Succinyl-CoA + Dihydrolipoamide-E <-> S-Succinyldihydrolipoamide-E + CoA in the cytosol. 2-oxoacid dehydrogenase family protein (EC 2.3.1.61), encoded by llg:44548918_02445.
- Succinate + Q <-> Fumarate + QH2 in the cytosol. Complex_II (EC 1.3.5.1), encoded by llg:44548918_02449 or lhk:LHK_02418 or llg:44548918_02447 or aoe:Clos_0588 or llg:44548918_02448 or llg:44548918_02450.
- L-Malate <-> H2O + Fumarate in the cytosol. Fumarate Hydratase (EC 4.2.1.2), encoded by llg:44548918_02666 or llg:44548918_02117 or llg:44548918_02116.
- ATP + CoA + Succinate <-> ADP + Phosphate + Succinyl-CoA in the cytosol. Succinate Thiokinase (EC 6.2.1.5), encoded by llg:44548918_02444 or llg:44548918_02443.